One subsystem of Path2Models BMID000000140281, a genome-scale metabolic model of Thermocrinis albus (strain DSM 14484 / JCM 11386 / HI 11/12): 1 reaction and 1 gene.
The model assigns no subsystems; reactions are grouped by the KEGG pathway of their KEGG reaction, so a group may be only a fragment of its pathway. Arrows are two-way because the pipeline did not curate directions.

- Dimethylallyl diphosphate + polynucleotide ⇌ diphosphate(3-) + tRNA containing 6-isopentenyladenosine in the intracellular. delta2-isopentenyl-diphosphate:tRNA isopentenyltransferase (EC 2.5.1.75, 2.5.1.8), encoded by Thal_0165.

Subsystem: Zeatin biosynthesis